UMP biosynthesis I in an organism or community that the file does not name
Subsystem of ec042 (PaulineGHG/aucomana), a genome-scale metabolic model of an organism or community that the file does not name. It holds 5 reactions and 8 genes.

1. carbamoyl-phosphate synthase
   2 ATP + hydrogencarbonate + L-glutamine + H2O -> L-glutamate + carbamoyl phosphate + 2 ADP + phosphate + 2 H+  (cytosol)
   Genes: (EC042_0034) or (EC042_0035)

2. aspartate carbamoyltransferase
   L-aspartate + carbamoyl phosphate <-> H+ + phosphate + N-carbamoyl-L-aspartate  (cytosol)
   Genes: (EC042_4722) or (EC042_4723) or (EC042_0035) or (EC042_3081)

3. dihydroorotase
   (S)-dihydroorotate + H2O <-> H+ + N-carbamoyl-L-aspartate  (cytosol)
   Genes: EC042_1129

4. orotate phosphoribosyltransferase
   orotidine 5'-phosphate + diphosphate <-> 5-phospho-α-D-ribose 1-diphosphate + orotate  (cytosol)
   Genes: EC042_3948

5. orotidine 5'-phosphate decarboxylase
   H+ + orotidine 5'-phosphate -> CO2 + UMP  (cytosol)
   Genes: EC042_1406

Genes: EC042_4722, EC042_4723, EC042_0035, EC042_3081, EC042_0034, EC042_1129, EC042_3948, EC042_1406